One subsystem of Lactobacillus salivarius strain L28 (Tjmoutinho/Lactobacillus), a genome-scale metabolic model of Ligilactobacillus salivarius: 3 reactions and 1 gene.
The model file names no subsystems; reactions are grouped by the subsystem or pathway that their identifiers have in BiGG, VMH, KEGG or MetaCyc, so a group may be only a fragment of its pathway.

reaction | equation | compartment | EC | gene rule | PMID
rxn07680 | NAD + 3-Hydroxy-OPC8-CoA <-> NADH + H+ + 3-Oxo-OPC8-CoA | cytosol | 1.1.1.211, 1.1.1.35 | 1624__SBML_DOTRSBML_DOT__peg_._1379 | -
rxn07688 | NAD + 3-Hydroxy-OPC4-CoA <-> NADH + H+ + 3-Oxo-OPC4-CoA | cytosol | 1.1.1.211, 1.1.1.35 | 1624__SBML_DOTRSBML_DOT__peg_._1379 | -
rxn07684 | NAD + 3-Hydroxy-OPC6-CoA <-> NADH + H+ + 3-Oxo-OPC6-CoA | cytosol | 1.1.1.211, 1.1.1.35 | 1624__SBML_DOTRSBML_DOT__peg_._1379 | -

Subsystem: alpha-Linolenic acid metabolism